# Metabolic pathways - Glaciimonas sp. PAMC28666 (part 6 of 9)
KEGG pathway glc01100
Organism: Glaciimonas sp. PAMC28666 (Prokaryotes > Bacteria > Betaproteobacteria > Glaciimonas)
Projected from a reference pathway through KEGG orthologs, so not all of it need apply to this organism.

Thiamine salvage pathway, HMP/HET => TMP (module M00899, partly present)
(1) 5-(2-Hydroxyethyl)-4-methylthiazole <=> 4-Methyl-5-(2-phosphooxyethyl)thiazole. Reaction R04448. No gene is listed for this step.
(2) New starting compound: 4-Amino-5-hydroxymethyl-2-methylpyrimidine <=> 4-Amino-2-methyl-5-(phosphooxymethyl)pyrimidine. ATP + 4-Amino-5-hydroxymethyl-2-methylpyrimidine <=> ADP + 4-Amino-2-methyl-5-(phosphooxymethyl)pyrimidine (R03471, EC 2.7.1.49). Catalysed by hydroxymethylpyrimidine/phosphomethylpyrimidine kinase: JQN73_11925, JQN73_12275.
(3) 4-Amino-2-methyl-5-(phosphooxymethyl)pyrimidine <=> 4-Amino-5-hydroxymethyl-2-methylpyrimidine diphosphate. Reaction R04509 (JQN73_11925, JQN73_12275), as in step 7 of module M00127.
(4) 4-Amino-5-hydroxymethyl-2-methylpyrimidine diphosphate + 4-Methyl-5-(2-phosphooxyethyl)thiazole <=> Thiamin monophosphate. 4-Amino-5-hydroxymethyl-2-methylpyrimidine diphosphate + 4-Methyl-5-(2-phosphooxyethyl)thiazole <=> Diphosphate + Thiamin monophosphate (R03223, EC 2.5.1.3). Catalysed by thiamine-phosphate pyrophosphorylase: JQN73_11930.

C10-C20 isoprenoid biosynthesis, bacteria (module M00364, partly present)
(1) Dimethylallyl diphosphate + Isopentenyl diphosphate <=> Geranyl diphosphate. Dimethylallyl diphosphate + Isopentenyl diphosphate <=> Diphosphate + Geranyl diphosphate (R01658, EC 2.5.1.1). Catalysed by farnesyl diphosphate synthase: JQN73_11995.
(2) Geranyl diphosphate + Isopentenyl diphosphate <=> trans,trans-Farnesyl diphosphate. Geranyl diphosphate + Isopentenyl diphosphate <=> Diphosphate + trans,trans-Farnesyl diphosphate (R02003, EC 2.5.1.10). Catalysed by farnesyl diphosphate synthase: JQN73_11995.
(3) trans,trans-Farnesyl diphosphate + Isopentenyl diphosphate <=> Geranylgeranyl diphosphate. Reaction R02061. No gene is listed for this step.

Methionine degradation (module M00035, partly present)
(1) L-Methionine <=> S-Adenosyl-L-methionine. Orthophosphate + Diphosphate + S-Adenosyl-L-methionine <=> ATP + L-Methionine + H2O (R00177, EC 2.5.1.6). Catalysed by S-adenosylmethionine synthetase: JQN73_07040.
(2) S-Adenosyl-L-methionine <=> S-Adenosyl-L-homocysteine. Reaction R04858. No gene is listed for this step.
(3) S-Adenosyl-L-homocysteine <=> L-Homocysteine. S-Adenosyl-L-homocysteine + H2O <=> Adenosine + L-Homocysteine (R00192, EC 3.13.2.1). Catalysed by adenosylhomocysteinase: JQN73_07030.
(4) L-Serine + L-Homocysteine <=> L-Cystathionine. Reaction R01290. No gene is listed for this step.

UDP-L-FucNAc biosynthesis, UDP-GlcNAc => UDP-L-FucNAc (module M00923, partly present)
(1) UDP-N-acetyl-alpha-D-glucosamine <=> UDP-2-acetamido-2,6-dideoxy-beta-L-arabino-hexos-4-ulose. UDP-N-acetyl-alpha-D-glucosamine <=> UDP-2-acetamido-2,6-dideoxy-beta-L-arabino-hexos-4-ulose + H2O (R09697, EC 4.2.1.115). Catalysed by UDP-N-acetylglucosamine 4,6-dehydratase: JQN73_10530.
(2) UDP-2-acetamido-2,6-dideoxy-beta-L-arabino-hexos-4-ulose <=> UDP-2-acetamido-2,6-dideoxy-beta-L-lyxo-4-hexulose. Reaction R12553. No gene is listed for this step.
(3) UDP-2-acetamido-2,6-dideoxy-beta-L-lyxo-4-hexulose <=> UDP-2-acetamido-2,6-dideoxy-beta-L-talose. Reaction R12552. No gene is listed for this step.
(4) UDP-2-acetamido-2,6-dideoxy-beta-L-talose <=> UDP-N-acetyl-beta-L-fucosamine (R10676, EC 5.1.3.28). Catalysed by UDP-N-acetyl-L-fucosamine synthase: wecB (JQN73_10535).

GDP-DDmanHep biosynthesis, sedoheptulose-7P => GDP-DDmanHep (module M01028, partly present)
(1) Sedoheptulose 7-phosphate <=> D-glycero-alpha-D-manno-Heptose 7-phosphate (R09769, EC 5.3.1.28). Catalysed by D-sedoheptulose 7-phosphate isomerase: JQN73_07560.
(2) D-glycero-alpha-D-manno-Heptose 7-phosphate <=> D-glycero-alpha-D-manno-Heptose 1,7-bisphosphate. Reaction R09770. No gene is listed for this step.
(3) D-glycero-alpha-D-manno-Heptose 1,7-bisphosphate <=> D-glycero-alpha-D-manno-Heptose 1-phosphate. D-glycero-alpha-D-manno-Heptose 1,7-bisphosphate + H2O <=> D-glycero-alpha-D-manno-Heptose 1-phosphate + Orthophosphate (R09771, EC 3.1.3.83). Catalysed by D-glycero-D-manno-heptose 1,7-bisphosphate phosphatase: gmhB.
(4) D-glycero-alpha-D-manno-Heptose 1-phosphate <=> GDP-D-glycero-alpha-D-manno-heptose. Reaction R09772. No gene is listed for this step.

Dimethylsulfoniopropionate (DMSP) degradation, demethylation pathway, DMSP => methanethiol (module M00990, partly present)
(1) S,S-Dimethyl-beta-propiothetin <=> 3-(Methylthio)propanoate. Reaction R10333. No gene is listed for this step.
(2) 3-(Methylthio)propanoate <=> 3-(Methylthio)propanoyl-CoA. ATP + 3-(Methylthio)propanoate + CoA <=> AMP + Diphosphate + 3-(Methylthio)propanoyl-CoA (R10820, EC 6.2.1.44). Catalysed by 3-(methylthio)propionyl---CoA ligase: JQN73_16220, JQN73_16780.
(3) 3-(Methylthio)propanoyl-CoA <=> 3-(Methylthio)acryloyl-CoA. 3-(Methylthio)propanoyl-CoA + Acceptor <=> 3-(Methylthio)acryloyl-CoA + Reduced acceptor (R11130, EC 1.3.99.41). Catalysed by 3-(methylsulfanyl)propanoyl-CoA dehydrogenase: JQN73_04200, JQN73_06090.
(4) 3-(Methylthio)acryloyl-CoA <=> Methanethiol + Acetaldehyde. Reaction R10936. No gene is listed for this step.

Further reactions
- 3-Hydroxypropionyl-CoA <=> Propenoyl-CoA. 3-Hydroxypropionyl-CoA <=> Propenoyl-CoA + H2O (R03045, EC 4.2.1.17). Catalysed by enoyl-CoA hydratase: JQN73_11845.
- Propenoyl-CoA <=> Propanoyl-CoA. Propanoyl-CoA + NADP+ <=> Propenoyl-CoA + NADPH + H+ (R00919, EC 1.3.1.-). Catalysed by acrylyl-CoA reductase (NADPH): JQN73_04300, JQN73_11415.
- trans,trans-Farnesyl diphosphate <=> Presqualene diphosphate. 2 trans,trans-Farnesyl diphosphate <=> Diphosphate + Presqualene diphosphate (R00702, EC 2.5.1.96). Catalysed by 4,4'-diapophytoene synthase: JQN73_08475.
- 2-Hydroxymuconate <=> gamma-Oxalocrotonate (R03966, EC 5.3.2.6). Catalysed by 4-oxalocrotonate tautomerase: JQN73_07775.
- 2-Hydroxy-2,4-pentadienoate <=> 4-Hydroxy-2-oxopentanoate. 2-Hydroxy-2,4-pentadienoate + H2O <=> 4-Hydroxy-2-oxopentanoate (R02601, EC 4.2.1.80). Catalysed by 2-keto-4-pentenoate hydratase: JQN73_06300, JQN73_11895.
- 2-Hydroxy-5-methyl-cis,cis-muconate <=> 2-Oxo-5-methyl-cis-muconate (R05389, EC 5.3.2.6). Catalysed by 4-oxalocrotonate tautomerase: JQN73_07775.
- 3-Oxo-OPC8-CoA <=> OPC6-CoA. OPC6-CoA + Acetyl-CoA <=> CoA + 3-Oxo-OPC8-CoA (R07891, EC 2.3.1.16). Catalysed by acetyl-CoA acyltransferase: JQN73_06080.
- 3-Oxo-OPC6-CoA <=> OPC4-CoA. OPC4-CoA + Acetyl-CoA <=> CoA + 3-Oxo-OPC6-CoA (R07895, EC 2.3.1.16). Catalysed by acetyl-CoA acyltransferase: JQN73_06080.
- 3-Oxo-OPC4-CoA <=> (+)-7-Isojasmonic acid CoA. (+)-7-Isojasmonic acid CoA + Acetyl-CoA <=> CoA + 3-Oxo-OPC4-CoA (R07899, EC 2.3.1.16). Catalysed by acetyl-CoA acyltransferase: JQN73_06080.
- Acetoacetyl-CoA <=> (R)-3-Hydroxybutanoyl-CoA. (R)-3-Hydroxybutanoyl-CoA + NADP+ <=> Acetoacetyl-CoA + NADPH + H+ (R01977, EC 1.1.1.36). Catalysed by acetoacetyl-CoA reductase: JQN73_00435, phbB (JQN73_04330).
- 2-Oxoglutarate <=> L-Glutamate. L-Glutamate + NADP+ + H2O <=> 2-Oxoglutarate + Ammonia + NADPH + H+ (R00248, EC 1.4.1.13, 1.4.1.3). Catalysed by glutamate dehydrogenase (NAD(P)+): JQN73_06780; glutamate synthase (NADPH) large chain: JQN73_06240; glutamate synthase (NADPH) small chain: JQN73_06235.
- D-Erythrose 4-phosphate + Glycerone phosphate <=> Sedoheptulose 1,7-bisphosphate. Sedoheptulose 1,7-bisphosphate <=> Glycerone phosphate + D-Erythrose 4-phosphate (R01829, EC 4.1.2.13). Catalysed by fructose-bisphosphate aldolase, class I: JQN73_21565; fructose-bisphosphate aldolase, class II: JQN73_05775.
- 5'-Methylthioadenosine <=> 5-Methylthio-D-ribose. 5'-Methylthioadenosine + H2O <=> Adenine + 5-Methylthio-D-ribose (R01401, EC 3.2.2.9). Catalysed by adenosylhomocysteine nucleosidase: JQN73_04450.
- 5'-Methylthioadenosine <=> S-Methyl-5-thio-D-ribose 1-phosphate. 5'-Methylthioadenosine + Orthophosphate <=> Adenine + S-Methyl-5-thio-D-ribose 1-phosphate (R01402, EC 2.4.2.28). Catalysed by purine-nucleoside/S-methyl-5'-thioadenosine phosphorylase / adenosine deaminase: pgeF.
- 4-Methylthio-2-oxobutanoic acid <=> L-Methionine. 4-Methylthio-2-oxobutanoic acid + L-Glutamate <=> L-Methionine + 2-Oxoglutarate (R07396, EC 2.6.1.57). Catalysed by aromatic-amino-acid transaminase: JQN73_17025.
- Geranylgeranyl diphosphate <=> Prephytoene diphosphate. 2 Geranylgeranyl diphosphate <=> Diphosphate + Prephytoene diphosphate (R02065, EC 2.5.1.32). Catalysed by 15-cis-phytoene synthase: hpnD (JQN73_00845).
- Prephytoene diphosphate <=> 15-cis-Phytoene. Prephytoene diphosphate <=> Diphosphate + 15-cis-Phytoene (R04218, EC 2.5.1.32). Catalysed by 15-cis-phytoene synthase: hpnD.
- trans-Anhydromevalonate 5-phosphate <=> Isopentenyl phosphate. trans-Anhydromevalonate 5-phosphate <=> Isopentenyl phosphate + CO2 (R12895, EC 4.1.1.126). Catalysed by flavin prenyltransferase: JQN73_10585.
- 5-Oxopentanoate <=> Glutarate. 5-Oxopentanoate + NAD+ + H2O <=> Glutarate + NADH + H+ (R02401, EC 1.2.1.20). Catalysed by succinate-semialdehyde dehydrogenase / glutarate-semialdehyde dehydrogenase: gabD (JQN73_08485).
- Glutaryl-CoA <=> Crotonoyl-CoA. Glutaryl-CoA + Electron-transferring flavoprotein <=> Crotonoyl-CoA + Reduced electron-transferring flavoprotein + CO2 (R02488, EC 1.3.8.6). Catalysed by glutaryl-CoA dehydrogenase: JQN73_16715, JQN73_21790.
- 2-Succinylbenzoyl-CoA <=> 1,4-Dihydroxy-2-naphthoyl-CoA. 2-Succinylbenzoyl-CoA <=> 1,4-Dihydroxy-2-naphthoyl-CoA + H2O (R07263, EC 4.1.3.36). Catalysed by naphthoate synthase: JQN73_16850.
- L-Lysine <=> D-Lysine (R00460, EC 5.1.1.10). Catalysed by amino-acid racemase: JQN73_06275.
- Delta1-Piperideine-2-carboxylate <=> L-Pipecolate. L-Pipecolate + NADP+ <=> Delta1-Piperideine-2-carboxylate + NADPH + H+ (R02203, EC 1.5.1.1). Catalysed by 1-piperideine-2-carboxylate/1-pyrroline-2-carboxylate reductase [NAD(P)H]: JQN73_04585.
- L-2-Aminoadipate 6-semialdehyde <=> L-2-Aminoadipate (R13037). Catalysed by L-aminoadipate-semialdehyde dehydrogenase: JQN73_21620.
- L-2-Aminoadipate <=> 2-Oxoadipate. L-2-Aminoadipate + 2-Oxoglutarate <=> 2-Oxoadipate + L-Glutamate (R01939, EC 2.6.1.39). Catalysed by 2-aminoadipate transaminase: JQN73_18710.
- D-Glycerate <=> 2-Phospho-D-glycerate. D-Glycerate + ATP <=> 2-Phospho-D-glycerate + ADP (R08572, EC 2.7.1.165). Catalysed by glycerate 2-kinase: JQN73_14080.
- Uridine <=> alpha-D-Ribose 1-phosphate. Uridine + Orthophosphate <=> Uracil + alpha-D-Ribose 1-phosphate (R01876, EC 2.4.2.2). Catalysed by purine/pyrimidine-nucleoside phosphorylase: JQN73_14780.
- Demethylmenaquinol <=> Menaquinol. Demethylmenaquinol + S-Adenosyl-L-methionine <=> Menaquinol + S-Adenosyl-L-homocysteine (R09736, EC 2.1.1.163). Catalysed by demethylmenaquinone methyltransferase / 2-methoxy-6-polyprenyl-1,4-benzoquinol methylase: ubiE.
- D-Xylulose <=> D-Xylulose 5-phosphate. ATP + D-Xylulose <=> ADP + D-Xylulose 5-phosphate (R01639, EC 2.7.1.17). Catalysed by xylulokinase: xylB (JQN73_09635).
- p-Tolualdehyde <=> Toluate. p-Tolualdehyde + NADP+ + H2O <=> Toluate + NADPH + H+ (R05289, EC 1.2.1.28). Catalysed by benzaldehyde dehydrogenase (NAD): JQN73_16160.
- 2-Methylbenzaldehyde <=> o-Toluate. 2-Methylbenzaldehyde + NADP+ + H2O <=> o-Toluate + NADPH + H+ (R05663, EC 1.2.1.28). Catalysed by benzaldehyde dehydrogenase (NAD): JQN73_16160.
- 3-Methylbenzaldehyde <=> m-Methylbenzoate. 3-Methylbenzaldehyde + NADP+ + H2O <=> m-Methylbenzoate + NADPH + H+ (R05664, EC 1.2.1.28). Catalysed by benzaldehyde dehydrogenase (NAD): JQN73_16160.
- 2-(1,2-Epoxy-1,2-dihydrophenyl)acetyl-CoA <=> 2-Oxepin-2(3H)-ylideneacetyl-CoA (R09837, EC 5.3.3.18). Catalysed by 2-(1,2-epoxy-1,2-dihydrophenyl)acetyl-CoA isomerase: JQN73_04980.
- 3-Oxo-5,6-dehydrosuberyl-CoA <=> 5-Carboxy-2-pentenoyl-CoA. 3-Oxo-5,6-dehydrosuberyl-CoA + CoA <=> 5-Carboxy-2-pentenoyl-CoA + Acetyl-CoA (R09839, EC 2.3.1.223). Catalysed by 2-(1,2-epoxy-1,2-dihydrophenyl)acetyl-CoA isomerase: JQN73_04980.
- 5-Carboxy-2-pentenoyl-CoA <=> (3S)-3-Hydroxyadipyl-CoA. 5-Carboxy-2-pentenoyl-CoA + H2O <=> (3S)-3-Hydroxyadipyl-CoA (R06942, EC 4.2.1.17). Catalysed by enoyl-CoA hydratase: JQN73_11845.
- (3S)-3-Hydroxyadipyl-CoA <=> 3-Oxoadipyl-CoA. (3S)-3-Hydroxyadipyl-CoA + NAD+ <=> 3-Oxoadipyl-CoA + NADH + H+ (R06941, EC 1.1.1.157, 1.1.1.35). Catalysed by 3-hydroxyacyl-CoA dehydrogenase: JQN73_16875; 3-hydroxybutyryl-CoA dehydrogenase: JQN73_04975, JQN73_16710, JQN73_16845.
- 3-Oxoadipyl-CoA <=> Succinyl-CoA. Succinyl-CoA + Acetyl-CoA <=> CoA + 3-Oxoadipyl-CoA (R00829, EC 2.3.1.16). Catalysed by acetyl-CoA acyltransferase: JQN73_06080.
- 3,4-Dihydroxy-L-phenylalanine <=> 4,5-seco-Dopa. 3,4-Dihydroxy-L-phenylalanine + Oxygen <=> 4,5-seco-Dopa (R08836, EC 1.13.11.-). Catalysed by 4,5-DOPA dioxygenase extradiol: ygiD (JQN73_07220).
- Coproporphyrin III <=> Fe-coproporphyrin III. Fe-coproporphyrin III + 2 H+ <=> Coproporphyrin III + Fe2+ (R11329, EC 4.99.1.9). Catalysed by protoporphyrin/coproporphyrin ferrochelatase: JQN73_10810.
- Pyruvate <=> L-Alanine. L-Alanine + 2-Oxoglutarate <=> Pyruvate + L-Glutamate (R00258, EC 2.6.1.2). Catalysed by alanine-synthesizing transaminase: JQN73_19285.
- N-Acetyl-L-citrulline <=> L-Citrulline. N-Acetyl-L-citrulline + H2O <=> Acetate + L-Citrulline (R09107, EC 3.5.1.16). Catalysed by acetylornithine deacetylase: argE.
- Anthraniloyl-CoA <=> 2-Methylquinolin-4-ol. Anthraniloyl-CoA + 2 Malonyl-CoA <=> 2-Methylquinolin-4-ol + 3 CO2 + 3 CoA (R12049, EC 2.3.1.-). Catalysed by acyl carrier protein: JQN73_01610, JQN73_01615, acpP (JQN73_03475), JQN73_18905.
- Indoleglycerol phosphate <=> Indole. Indoleglycerol phosphate <=> Indole + D-Glyceraldehyde 3-phosphate (R02340, EC 4.2.1.20). Catalysed by tryptophan synthase alpha chain: JQN73_21245; tryptophan synthase beta chain: trpB.
- Acetyl phosphate <=> Acetyl-CoA. Acetyl-CoA + Orthophosphate <=> CoA + Acetyl phosphate (R00230, EC 2.3.1.8). Catalysed by phosphate acetyltransferase: pta (JQN73_01230).
- Acetate <=> Acetyl-CoA. ATP + Acetate + CoA <=> AMP + Diphosphate + Acetyl-CoA (R00235, EC 6.2.1.1). Catalysed by acetyl-CoA synthetase: acs (JQN73_02930), JQN73_15290, JQN73_20160.
- 5,10-Methylenetetrahydrofolate <=> 5-Methyltetrahydrofolate. 5-Methyltetrahydrofolate + NAD+ <=> 5,10-Methylenetetrahydrofolate + NADH + H+ (R07168, EC 1.5.1.54). Catalysed by methylenetetrahydrofolate reductase (NADH): metF (JQN73_07020).
- L-4-Hydroxyphenylglycine + L-Arginine + L-Serine <=> Nocardicin G. 5 ATP + 3 L-4-Hydroxyphenylglycine + L-Arginine + L-Serine + H2O <=> 5 AMP + 5 Diphosphate + Nocardicin G + L-4-Hydroxyphenylglycyl-L-arginine (R10880). Catalysed by MbtH protein: JQN73_14850.
- Thiamin monophosphate <=> Thiamine. Thiamin monophosphate + H2O <=> Thiamine + Orthophosphate (R02135, EC 3.1.3.100). Catalysed by ribosome biogenesis GTPase / thiamine phosphate phosphatase: rsgA (JQN73_14795).
- 3-Ureidopropionate <=> beta-Alanine. 3-Ureidopropionate + H2O <=> beta-Alanine + CO2 + Ammonia (R00905, EC 3.5.1.6). Catalysed by beta-ureidopropionase / N-carbamoyl-L-amino-acid hydrolase: JQN73_10975, JQN73_14125.
- (R)-3-Ureidoisobutyrate <=> (R)-3-Amino-2-methylpropanoate. (R)-3-Ureidoisobutyrate + H2O <=> (R)-3-Amino-2-methylpropanoate + CO2 + Ammonia (R04666, EC 3.5.1.6). Catalysed by beta-ureidopropionase / N-carbamoyl-L-amino-acid hydrolase: JQN73_10975, JQN73_14125.
- Maleic acid <=> Fumarate (R01087, EC 5.2.1.1). Catalysed by maleate isomerase: JQN73_03360.
- L-Threonine <=> 2-Oxobutanoate. L-Threonine <=> 2-Oxobutanoate + Ammonia (R00996, EC 4.3.1.19). Catalysed by threonine dehydratase: ilvA; L-serine/L-threonine ammonia-lyase: JQN73_09035.
- S-Adenosyl-L-homocysteine <=> S-Ribosyl-L-homocysteine. S-Adenosyl-L-homocysteine + H2O <=> S-Ribosyl-L-homocysteine + Adenine (R00194, EC 3.2.2.9). Catalysed by adenosylhomocysteine nucleosidase: JQN73_04450.
- 7,8-Dihydroneopterin 3'-triphosphate <=> 6-Pyruvoyltetrahydropterin. 7,8-Dihydroneopterin 3'-triphosphate <=> 6-Pyruvoyltetrahydropterin + Triphosphate (R04286, EC 4.2.3.12). Catalysed by 6-pyruvoyltetrahydropterin/6-carboxytetrahydropterin synthase: queD.
- L-Serine <=> O-Acetyl-L-serine. L-Serine + Acetyl-CoA <=> O-Acetyl-L-serine + CoA (R00586, EC 2.3.1.30). Catalysed by serine O-acetyltransferase: cysE (JQN73_01325).
- N-Acetyl-D-mannosamine <=> N-Acetyl-D-mannosamine 6-phosphate. ATP + N-Acetyl-D-mannosamine <=> ADP + N-Acetyl-D-mannosamine 6-phosphate (R02705, EC 2.7.1.60). Catalysed by N-acylmannosamine kinase: JQN73_01780.
- L-Arginine <=> CO2 + Ammonia. L-Arginine + 2 H2O <=> L-Ornithine + CO2 + 2 Ammonia (R13308, EC 3.5.3.27). Catalysed by arginine dihydrolase: JQN73_07760.
- (2R)-3-Sulfolactate <=> 3-Sulfopyruvate. (2R)-3-Sulfolactate + NAD+ <=> 3-Sulfopyruvate + NADH + H+ (R07136, EC 1.1.1.37). Catalysed by malate dehydrogenase: JQN73_19935.
- D-Glucuronate <=> D-Fructuronate (R01482, EC 5.3.1.12). Catalysed by glucuronate isomerase: uxaC.
- Propanoyl-CoA <=> Propenoyl-CoA. Electron-transferring flavoprotein + Propanoyl-CoA <=> Reduced electron-transferring flavoprotein + Propenoyl-CoA (R04432, EC 1.3.8.1). Catalysed by butyryl-CoA dehydrogenase: JQN73_09725, JQN73_16870.
- 3-Oxopropanoate <=> Acetyl-CoA. 3-Oxopropanoate + CoA + NAD+ <=> Acetyl-CoA + CO2 + NADH + H+ (R00705, EC 1.2.1.18, 1.2.1.27). Catalysed by malonate-semialdehyde dehydrogenase (acetylating) / methylmalonate-semialdehyde dehydrogenase: JQN73_01360, JQN73_02520, JQN73_10940.
- 3-Oxopropanoate <=> Acetyl-CoA. 3-Oxopropanoate + CoA + NADP+ <=> Acetyl-CoA + CO2 + NADPH + H+ (R00706, EC 1.2.1.18). Catalysed by malonate-semialdehyde dehydrogenase (acetylating) / methylmalonate-semialdehyde dehydrogenase: JQN73_01360, JQN73_02520, JQN73_10940.
- Cyclohexane-1-carbonyl-CoA <=> Cyclohex-1-ene-1-carbonyl-CoA. Cyclohexane-1-carbonyl-CoA + Acceptor <=> Cyclohex-1-ene-1-carbonyl-CoA + Reduced acceptor (R05619, EC 1.3.-.-). Catalysed by cyclohexanecarboxyl-CoA dehydrogenase: JQN73_15760.
- 8-Amino-7-(carboxyamino)nonanoate <=> Dethiobiotin. 8-Amino-7-(carboxyamino)nonanoate + ATP <=> Dethiobiotin + ADP + Orthophosphate (R12934, EC 6.3.3.3). Catalysed by dethiobiotin synthetase: bioD.
- CDP-4-dehydro-6-deoxy-D-glucose <=> CDP-4-dehydro-3,6-dideoxy-D-glucose. CDP-4-dehydro-3,6-dideoxy-D-glucose + NAD+ + H2O <=> CDP-4-dehydro-6-deoxy-D-glucose + NADH + H+ (R03391, EC 1.17.1.1). Catalysed by CDP-4-dehydro-6-deoxyglucose reductase, E3: JQN73_04625.
- CDP-4-dehydro-6-deoxy-D-glucose <=> CDP-4-dehydro-3,6-dideoxy-D-glucose. CDP-4-dehydro-3,6-dideoxy-D-glucose + NADP+ + H2O <=> CDP-4-dehydro-6-deoxy-D-glucose + NADPH + H+ (R03392, EC 1.17.1.1). Catalysed by CDP-4-dehydro-6-deoxyglucose reductase, E3: JQN73_04625.
- L-Histidine <=> Hercynine. L-Histidine + 3 S-Adenosyl-L-methionine + H+ <=> Hercynine + 3 S-Adenosyl-L-homocysteine (R01169, EC 2.1.1.44). Catalysed by L-histidine Nalpha-methyltransferase: egtD (JQN73_02650).
- 1D-myo-Inositol 3-phosphate <=> myo-Inositol. 1D-myo-Inositol 3-phosphate + H2O <=> myo-Inositol + Orthophosphate (R01187, EC 3.1.3.25). Catalysed by myo-inositol-1(or 4)-monophosphatase: JQN73_19150.
- 6-Phospho-D-gluconate <=> 2-Dehydro-3-deoxy-6-phospho-D-gluconate. 6-Phospho-D-gluconate <=> 2-Dehydro-3-deoxy-6-phospho-D-gluconate + H2O (R02036, EC 4.2.1.12). Catalysed by phosphogluconate dehydratase: JQN73_02830.
- (S)-Malate <=> Pyruvate + CO2. (S)-Malate + NADP+ <=> Pyruvate + CO2 + NADPH + H+ (R00216, EC 1.1.1.40). Catalysed by malate dehydrogenase (oxaloacetate-decarboxylating)(NADP+): JQN73_12540, JQN73_15280.
- D-Galactose <=> alpha-D-Galactose (R10619, EC 5.1.3.3). Catalysed by aldose 1-epimerase: JQN73_09620, JQN73_22215.
- 1-Acyl-sn-glycerol 3-phosphate <=> Phosphatidate. Phosphatidate + CoA <=> 1-Acyl-sn-glycerol 3-phosphate + Acyl-CoA (R02241, EC 2.3.1.51). Catalysed by 1-acyl-sn-glycerol-3-phosphate acyltransferase: JQN73_12340, JQN73_13360.
- 2,5-Dioxopentanoate <=> 2-Oxoglutarate. 2,5-Dioxopentanoate + NADP+ + H2O <=> 2-Oxoglutarate + NADPH + H+ (R00264, EC 1.2.1.26). Catalysed by 2,5-dioxopentanoate dehydrogenase: JQN73_14930, JQN73_15090, JQN73_20720.
- N6-Hydroxy-L-lysine <=> N6-Acetyl-N6-hydroxy-L-lysine. Acetyl-CoA + N6-Hydroxy-L-lysine <=> CoA + N6-Acetyl-N6-hydroxy-L-lysine (R03168, EC 2.3.1.102). Catalysed by acetyl CoA:N6-hydroxylysine acetyl transferase: JQN73_14960.
- Prephenate <=> 3-(4-Hydroxyphenyl)pyruvate. Prephenate + NAD+ <=> 3-(4-Hydroxyphenyl)pyruvate + CO2 + NADH + H+ (R01728, EC 1.3.1.12). Catalysed by prephenate dehydrogenase: JQN73_05495.
- Succinate semialdehyde <=> Succinate. Succinate semialdehyde + NAD+ + H2O <=> Succinate + NADH + H+ (R00713, EC 1.2.1.16). Catalysed by succinate-semialdehyde dehydrogenase / glutarate-semialdehyde dehydrogenase: gabD.
- Succinate semialdehyde <=> Succinate. Succinate semialdehyde + NADP+ + H2O <=> Succinate + NADPH + H+ (R00714, EC 1.2.1.16, 1.2.1.79). Catalysed by succinate-semialdehyde dehydrogenase / glutarate-semialdehyde dehydrogenase: gabD.
- Prephenate <=> L-Arogenate. Oxaloacetate + L-Arogenate <=> L-Aspartate + Prephenate (R01731, EC 2.6.1.57). Catalysed by aromatic-amino-acid transaminase: JQN73_17025.
- Benzaldehyde <=> Benzoate. Benzaldehyde + NAD+ + H2O <=> Benzoate + NADH + H+ (R01419, EC 1.2.1.28). Catalysed by benzaldehyde dehydrogenase (NAD): JQN73_16160.
- L-Ornithine <=> D-Ornithine (R00672, EC 5.1.1.10). Catalysed by amino-acid racemase: JQN73_06275.
- L-Arogenate <=> L-Phenylalanine. L-Arogenate <=> L-Phenylalanine + H2O + CO2 (R00691, EC 4.2.1.51, 4.2.1.91). Catalysed by cyclohexadienyl dehydratase: JQN73_08490; chorismate mutase / prephenate dehydratase: pheA.
- Starch <=> D-Glucose 1-phosphate. Starch + Orthophosphate <=> Amylose + D-Glucose 1-phosphate (R02111, EC 2.4.1.1). Catalysed by 4-alpha-glucanotransferase: malQ (JQN73_04500).
- D-Glucose 1-phosphate <=> D-Glucose 6-phosphate (R08639, EC 5.4.2.2). Catalysed by phosphoglucomutase: JQN73_22310; phosphomannomutase / phosphoglucomutase: JQN73_12445.
- UDP-N-acetyl-alpha-D-glucosamine <=> UDP-N-acetyl-D-mannosamine (R00420, EC 5.1.3.14). Catalysed by UDP-N-acetylglucosamine 2-epimerase (non-hydrolysing): wecB, wecB (JQN73_12410).
- Hexadecanoic acid <=> Palmitoyl-CoA. ATP + Hexadecanoic acid + CoA <=> AMP + Palmitoyl-CoA + Diphosphate (R01280, EC 6.2.1.3). Catalysed by long-chain-fatty-acid---CoA ligase: JQN73_06820, JQN73_11420, JQN73_21750.
- Ubiquinone + NADH + H+ => Ubiquinol + NAD+. Ubiquinone + NADH + H+ + 4 H+ <=> Ubiquinol + NAD+ + 4 H+ (R11945, EC 7.1.1.2). Catalysed by NADH-quinone oxidoreductase subunit A: JQN73_01960; NADH-quinone oxidoreductase subunit B: JQN73_01955; NADH-quinone oxidoreductase subunit C: JQN73_01950; NADH-quinone oxidoreductase subunit D: JQN73_01945; NADH-quinone oxidoreductase subunit E: nuoE (JQN73_01940); NADH-quinone oxidoreductase subunit F: nuoF (JQN73_01935); NADH-quinone oxidoreductase subunit G: JQN73_01930; NADH-quinone oxidoreductase subunit H: nuoH (JQN73_01925); NADH-quinone oxidoreductase subunit I: nuoI (JQN73_01920); NADH-quinone oxidoreductase subunit J: JQN73_01915; NADH-quinone oxidoreductase subunit K: nuoK (JQN73_01910); NADH-quinone oxidoreductase subunit L: nuoL (JQN73_01905); NADH-quinone oxidoreductase subunit M: JQN73_01900; NADH-quinone oxidoreductase subunit N: nuoN (JQN73_01895).
- D-Ribose 5-phosphate <=> 5-Phospho-alpha-D-ribose 1-diphosphate. ATP + D-Ribose 5-phosphate <=> AMP + 5-Phospho-alpha-D-ribose 1-diphosphate (R01049, EC 2.7.6.1). Catalysed by ribose-phosphate pyrophosphokinase: JQN73_11050.
- 2-Oxoadipate <=> Glutaryl-CoA. 2-Oxoadipate + CoA + NAD+ <=> Glutaryl-CoA + CO2 + NADH + H+ (R01933, EC 1.2.1.-). Catalysed by dihydrolipoyl dehydrogenase: lpdA; 2-oxoglutarate dehydrogenase E2 component (dihydrolipoamide succinyltransferase): odhB.
- Presqualene diphosphate <=> 4,4'-Diapophytoene. Presqualene diphosphate <=> 4,4'-Diapophytoene + Diphosphate (R09793, EC 2.5.1.96). Catalysed by 4,4'-diapophytoene synthase: JQN73_08475.
- Malonyl-[acyl-carrier protein] + Hexadecanoyl-[acp] <=> 3-Oxostearoyl-[acp]. Hexadecanoyl-[acp] + Malonyl-[acyl-carrier protein] <=> 3-Oxostearoyl-[acp] + Acyl-carrier protein + CO2 (R07762, EC 2.3.1.179, 2.3.1.41). Catalysed by 3-oxoacyl-[acyl-carrier-protein] synthase I: JQN73_01555; 3-oxoacyl-[acyl-carrier-protein] synthase II: JQN73_01540, fabF.
- 3-Oxostearoyl-[acp] <=> (3R)-3-Hydroxyoctadecanoyl-[acyl-carrier protein]. 3-Oxostearoyl-[acp] + NADPH + H+ <=> (3R)-3-Hydroxyoctadecanoyl-[acyl-carrier protein] + NADP+ (R07763, EC 1.1.1.100). Catalysed by 3-oxoacyl-[acyl-carrier protein] reductase: fabG, JQN73_04780, JQN73_09685, JQN73_12570.
- (3R)-3-Hydroxyoctadecanoyl-[acyl-carrier protein] <=> (2E)-Octadecenoyl-[acp]. (3R)-3-Hydroxyoctadecanoyl-[acyl-carrier protein] <=> (2E)-Octadecenoyl-[acp] + H2O (R07764, EC 2.3.1.-, 4.2.1.-). Catalysed by 3-hydroxyacyl-[acyl-carrier-protein] dehydratase: fabZ.
- (2E)-Octadecenoyl-[acp] <=> Octadecanoyl-[acyl-carrier protein]. (2E)-Octadecenoyl-[acp] + NADH + H+ <=> Octadecanoyl-[acyl-carrier protein] + NAD+ (R07765, EC 1.3.1.9). Catalysed by enoyl-[acyl-carrier protein] reductase I: fabI.
- Retinol <=> Retinal. Retinol + NAD+ <=> Retinal + NADH + H+ (R02124, EC 1.1.1.1). Catalysed by S-(hydroxymethyl)glutathione dehydrogenase / alcohol dehydrogenase: JQN73_10425.
- CoA <=> Acyl-carrier protein. CoA + Apo-[acyl-carrier protein] <=> Adenosine 3',5'-bisphosphate + Acyl-carrier protein (R01625, EC 2.7.8.7, 2.7.8.-). Catalysed by holo-[acyl-carrier protein] synthase: JQN73_03395; 4'-phosphopantetheinyl transferase: JQN73_01535, JQN73_14860, JQN73_22165, JQN73_22345.
- Acetoacetyl-CoA <=> Acetoacetate. Succinyl-CoA + Acetoacetate <=> Succinate + Acetoacetyl-CoA (R00410, EC 2.8.3.5). Catalysed by 3-oxoacid CoA-transferase subunit A: JQN73_01860; 3-oxoacid CoA-transferase subunit B: JQN73_01855.
- Acetoacetyl-CoA <=> Acetoacetate. ATP + Acetoacetate + CoA <=> AMP + Diphosphate + Acetoacetyl-CoA (R01357, EC 6.2.1.16). Catalysed by acetoacetyl-CoA synthetase: JQN73_22170.
- Acetoacetyl-CoA <=> (S)-3-Hydroxybutanoyl-CoA. (S)-3-Hydroxybutanoyl-CoA + NADP+ <=> Acetoacetyl-CoA + NADPH + H+ (R01976, EC 1.1.1.157). Catalysed by 3-hydroxybutyryl-CoA dehydrogenase: JQN73_04975, JQN73_16710, JQN73_16845.
- (R)-3-Hydroxybutanoyl-CoA <=> Poly-beta-hydroxybutyrate. n (R)-3-Hydroxybutanoyl-CoA <=> Poly-beta-hydroxybutyrate + n CoA (R04254, EC 2.3.1.304). Catalysed by poly[(R)-3-hydroxyalkanoate] polymerase subunit PhaC: phaC (JQN73_00440).
- Poly-beta-hydroxybutyrate <=> (R)-3-((R)-3-Hydroxybutanoyloxy)butanoate. Poly-beta-hydroxybutyrate + H2O <=> Poly[(R)-3-hydroxybutanoate]x + (R)-3-((R)-3-Hydroxybutanoyloxy)butanoate (R05118, EC 3.1.1.75). Catalysed by poly(3-hydroxybutyrate) depolymerase: phaZ (JQN73_07905), JQN73_18790.
- 3-Oxopropanoate <=> beta-Alanine. L-Alanine + 3-Oxopropanoate <=> Pyruvate + beta-Alanine (R00907, EC 2.6.1.18). Catalysed by beta-alanine--pyruvate transaminase: JQN73_10935.
- Propanoyl-CoA <=> Propanoyl phosphate. Propanoyl-CoA + Orthophosphate <=> Propanoyl phosphate + CoA (R00921, EC 2.3.1.8). Catalysed by phosphate acetyltransferase: pta.
- Propanoyl-CoA <=> (S)-Methylmalonyl-CoA. (S)-Methylmalonyl-CoA <=> Propanoyl-CoA + CO2 (R00923, EC 4.1.1.-). Catalysed by methylmalonyl-CoA decarboxylase: scpB (JQN73_01070).
- Propanoyl-CoA <=> 2-Methylacetoacetyl-CoA. Propanoyl-CoA + Acetyl-CoA <=> CoA + 2-Methylacetoacetyl-CoA (R00927, EC 2.3.1.16). Catalysed by acetyl-CoA acyltransferase: JQN73_06080.
- 2,5-Dichloro-4-oxohex-2-enedioate <=> 2,5-Dichloro-carboxymethylenebut-2-en-4-olide. 2,5-Dichloro-carboxymethylenebut-2-en-4-olide + H2O <=> 2,5-Dichloro-4-oxohex-2-enedioate (R06835, EC 3.1.1.45). Catalysed by carboxymethylenebutenolidase: JQN73_01045, JQN73_11975.
